Glycine, serine, alanine, and threonine metabolism in Escherichia coli KTE216
Subsystem of AGORA2 Escherichia coli KTE216, a genome-scale metabolic model of Escherichia coli KTE216, version 2.01. It holds 23 reactions and 45 genes.

- L-aspartate + ATP → 4-Phospho-L-aspartate + ADP in the cytosol. aspartate kinase, irreversible, encoded by 1181762.3.421.peg or 1181762.3.4843.peg or 1181762.3.4930.peg.
- L-Aspartate 4-semialdehyde + NADP+ + phosphate ⇌ 4-Phospho-L-aspartate + H+ + NADPH in the cytosol. aspartate-semialdehyde dehydrogenase (EC 1.2.1.11), encoded by 1181762.3.3028_2.peg or 1181762.3.4284_2.peg.
- Choline sulfate + H2O → Choline + H+ + sulfate in the cytosol. Choline sulfate sulfohydrolase (EC 3.1.6.6), encoded by A177_RS22340.
- Choline + NAD+ → betaine aldehyde + H+ + NADH in the cytosol. choline dehydrogenase (EC 1.1.1.-, 1.1.1.1), encoded by (WP_001159126.1 or A177_RS15960) or (WP_000061766.1 or A177_RS15895 or A177_RS09600 or A177_RS18220 or WP_000234742.1 or A177_RS10415 or WP_000646085.1 or WP_001058819.1 or WP_000645210.1 or A177_RS22825 or A177_RS14330).
- betaine aldehyde + H2O + NAD+ → glycine betaine + 2 H+ + NADH in the cytosol. betaine-aldehyde dehydrogenase (EC 1.2.1.8), encoded by A177_RS15955.
- betaine aldehyde + H2O + NADP+ → glycine betaine + 2 H+ + NADPH in the cytosol. betaine-aldehyde dehydrogenase (EC 1.2.1.8), encoded by A177_RS15955.
- L-homoserine + NAD+ ⇌ L-Aspartate 4-semialdehyde + H+ + NADH in the cytosol. homoserine dehydrogenase (NADH) (EC 1.1.1.3), encoded by 1181762.3.421_1.peg or 1181762.3.4843_1.peg.
- L-homoserine + NADP+ ⇌ L-Aspartate 4-semialdehyde + H+ + NADPH in the cytosol. homoserine dehydrogenase (NADPH) (EC 1.1.1.3), encoded by 1181762.3.421.peg or 1181762.3.4843.peg.
- ATP + L-homoserine → ADP + H+ + O-phosphonato-L-homoserine(2-) in the cytosol. homoserine kinase (EC 2.7.1.39), encoded by 1181762.3.422_6.peg.
- H2O + O-phosphonato-L-homoserine(2-) → phosphate + L-threonine in the cytosol. Threonine Synthase (EC 4.2.3.1), encoded by 1181762.3.423.peg.
- L-threonine → Acetaldehyde + Glycine in the cytosol. Threonine aldolase, encoded by 1181762.3.1244.peg.
- Glycine + H+ + Lipoylprotein → S-Aminomethyldihydrolipoylprotein + CO2 in the cytosol. glycine-cleavage complex (EC 1.4.4.2), encoded by A177_RS02355 or WP_001266906.1.
- S-Aminomethyldihydrolipoylprotein + 5,6,7,8-Tetrahydrofolate → Dihydrolipolprotein + 5,10-Methylenetetrahydrofolate + Ammonium in the cytosol. glycine cleavage complex (EC 2.1.2.10), encoded by (A177_RS02345 and A177_RS02350) or (A177_RS04180 or WP_001028626.1).
- Dihydrolipolprotein + NAD+ → H+ + Lipoylprotein + NADH in the cytosol. glycine-cleavage complex (EC 1.8.1.4), encoded by A177_RS16775 or (A177_RS02355 and A177_RS02350) or (unknown gene and A177_RS02350 and unknown gene).
- L-serine + 5,6,7,8-Tetrahydrofolate ⇌ Glycine + H2O + 5,10-Methylenetetrahydrofolate in the cytosol. Glycine Hydroxymethyltransferase, Reversible (EC 2.1.2.1), encoded by 1181762.3.3275.peg.
- Acetyl-CoA + Glycine ⇌ L-2-amino-3-oxobutanoic acid + CoA in the cytosol. glycine C-acetyltransferase (EC 2.3.1.29), encoded by 1181762.3.3820_5.peg or 1181762.3.4495_4.peg.
- NAD+ + L-threonine → L-2-amino-3-oxobutanoic acid + H+ + NADH in the cytosol. L-threonine dehydrogenase (EC 1.1.1.103), encoded by 1181762.3.4494.peg.
- L-threonine → 2-Oxobutanoate + Ammonium in the cytosol. L-Threonine Deaminase (EC 4.3.1.19), encoded by 1181762.3.3973_2.peg or 1181762.3.4648_3.peg.
- H2O + H+ + O-Carbamoyl-L-serine ⇌ CO2 + 2 Ammonium + Pyruvate in the cytosol. O-carbamoyl-L-serine ammonia-lyase (decarboxylating; pyruvate-forming), encoded by WP_000626404.1.
- 3-Phospho-D-glycerate + NAD+ ⇌ 3-phosphonatooxypyruvate(3-) + H+ + NADH in the cytosol. 3-Phospho-D-glycerateNAD+ 2-oxidoreductase (EC 1.1.1.95), encoded by 1181762.3.1439.peg or 1181762.3.3528.peg.
- 3-phosphonatooxypyruvate(3-) + L-glutamate → 2-Oxoglutarate + O-Phospho-L-serine in the cytosol. Phosphoserine Transaminase (EC 2.6.1.52), encoded by 1181762.3.1331_2.peg.
- H2O + O-Phospho-L-serine → phosphate + L-serine in the cytosol. Phosphoserine Phosphatase (L-Serine) (EC 3.1.3.3), encoded by 1181762.3.403_4.peg.
- D-serine → Ammonium + Pyruvate in the cytosol. d_Serine deaminase (EC 4.3.1.18), encoded by A177_RS04725 or WP_000426446.1.

Genes: 1181762.3.3028_2.peg, 1181762.3.4284_2.peg, 1181762.3.421.peg, 1181762.3.4843.peg, 1181762.3.4930.peg, A177_RS15955, WP_001159126.1, A177_RS15960, WP_000061766.1, A177_RS15895, A177_RS09600, A177_RS18220, WP_000234742.1, A177_RS10415, WP_000646085.1, WP_001058819.1, WP_000645210.1, A177_RS22825, A177_RS14330, A177_RS22340, A177_RS02355, WP_001266906.1, A177_RS02345, A177_RS02350, A177_RS04180, WP_001028626.1, A177_RS16775, 1181762.3.3275.peg, 1181762.3.3820_5.peg, 1181762.3.4495_4.peg, 1181762.3.421_1.peg, 1181762.3.4843_1.peg, 1181762.3.422_6.peg, WP_000626404.1, 1181762.3.1439.peg, 1181762.3.3528.peg, 1181762.3.1331_2.peg, 1181762.3.403_4.peg, A177_RS04725, WP_000426446.1, 1181762.3.1244.peg, 1181762.3.4494.peg, 1181762.3.3973_2.peg, 1181762.3.4648_3.peg, 1181762.3.423.peg